One subsystem of iMK1208 (Sco-GEM), a genome-scale metabolic model of Streptomyces coelicolor A3(2): 7 reactions and 7 genes.
The model file names no subsystems; reactions are grouped by the subsystem or pathway that their identifiers have in BiGG, VMH, KEGG or MetaCyc, so a group may be only a fragment of its pathway.

reaction | equation | compartment | EC | gene rule | PMID
2-Oxoadipate:lipoamde 2-oxidoreductase(decarboxylating and acceptor-succinylating) | 2-Oxoadipate + Coenzyme A + Nicotinamide adenine dinucleotide -> CO2 + Glutaryl-CoA + Nicotinamide adenine dinucleotide - reduced | cytoplasm | - | SCO5281 and (SCO2181 or SCO7123) and (SCO0884 or SCO2180 or SCO4919) | -
glutaryl-CoA dehydrogenase (citosol) | Flavin adenine dinucleotide oxidized + Glutaryl-CoA + H+ -> Crotonoyl-CoA + CO2 + Flavin adenine dinucleotide reduced | cytoplasm | 1.3.8.6, 1.3.99.7 | SCO1750 | -
Cadaverine aminotranferase | 1,5-Diaminopentane + 2-Oxoglutarate -> L-Glutamate + H2O + H+ + Piperideine | cytoplasm | - | - | -
5-aminopentanoate:2-oxoglutarate aminotransferase | 5-Aminopentanoate + 2-Oxoglutarate <-> L-Glutamate + 5-Oxopentanoate | cytoplasm | 2.6.1.48 | - | -
glutarate-semialdehyde:NAD+ oxidoreductase | H2O + Nicotinamide adenine dinucleotide + 5-Oxopentanoate <-> Glutarate + 2 H+ + Nicotinamide adenine dinucleotide - reduced | cytoplasm | 1.2.1.20 | - | -
glutaryl-CoA synthetase | ATP + Coenzyme A + Glutarate -> ADP + Glutaryl-CoA + Phosphate | cytoplasm | 6.2.1.6 | - | -
Piperideine dehydrogenase | 2 H2O + Nicotinamide adenine dinucleotide + Piperideine -> 5-Aminopentanoate + H+ + Nicotinamide adenine dinucleotide - reduced | cytoplasm | 1.5.1 | - | -

Subsystem: Lysine metabolism